Vitamin A metabolism in Escherichia coli Jurua 20 10
Subsystem of AGORA2 Escherichia coli Jurua 20 10, a genome-scale metabolic model of Escherichia coli Jurua 20 10, version 2.01. It holds 6 reactions and 11 genes.

reaction | equation | compartment | EC | gene rule | PMID
Retinol Dehydrogenase (All-Trans) | NAD+ + All-trans-Retinol <-> H+ + NADH + All-trans-Retinal | cytosol | 1.1.1.1, 1.1.1.105 | ECJURUA2010_RS20500 or ECJURUA2010_RS01445 or WP_001349988.1 or ECJURUA2010_RS24235 or ECJURUA2010_RS02410 or WP_001443420.1 or ECJURUA2010_RS06885 | -
Retinal Dehydrogenase | H2O + NAD+ + All-trans-Retinal -> 2 H+ + NADH + all-trans-retinoate | cytosol | 1.2.1.36 | ECJURUA2010_RS07605 | -
Retinol Isomerase (11-Cis) | All-trans-Retinol <-> 11-cis-retinol | cytosol | 5.2.1.7 | WP_001216325.1 | -
Long-Chain-Alcohol O-Fatty-Acyltransferase | Palmitoyl-CoA (n-C16:0CoA) + 11-cis-retinol <-> 11-Cis-Retinyl-Palmitate + CoA | cytosol | 2.3.1.75, 2.3.1.76, 2.3.1.135 | ECJURUA2010_RS12570 or WP_000086722.1 | -
Acyl-CoA:retinol O-acyltransferase | Acyl coenzyme A + All-trans-Retinol <-> Retinyl Ester + CoA + H+ | cytosol | - | ECJURUA2010_RS12570 or WP_000086722.1 | -
retinal:NAD+ oxidoreductase | 9-cis-Retinal + H2O + NAD+ <-> 9-cis-retinoate + 2 H+ + NADH | cytosol | - | ECJURUA2010_RS07605 | -